AGORA2 Salmonella enterica subsp enterica serovar Agona str 67 H 09: Drug metabolism
Organism: Salmonella enterica subsp enterica serovar Agona str 67 H 09
11 reactions and 2 genes.

1. 5-aminosalicylic acid acetylation
   5-Aminosalicylic Acid (Mesalamine) + Acetyl-CoA => N-Acetyl-5-Aminosalicylic Acid + CoA  (cytosol)
   Genes: 1265667.3.2455_48.peg

2. Chloramphenicol Microbiota nitroreduction, periplasmatic
   Chloramphenicol [periplasm] + H+ [cytosol] + NADPH [cytosol] <=> H2O [cytosol] + NADP+ [cytosol] + Nitrosochloramphenicol [periplasm]

3. Cytochrome Cbb3 oxidase (Ubiquinol), periplasmatic
   4 H+ [cytosol] + 0.5 O2 [cytosol] + Ubiquinol-8 [cytosol] => H2O [cytosol] + 4 H+ [periplasm] + Ubiquinone-8 [cytosol]

4. Clonazepam Microbiota nitroreduction, periplasmatic
   Clonazepam [periplasm] + 3 H+ [cytosol] + 3 NADPH [cytosol] <=> 7-Aminoclonazepam [periplasm] + 2 H2O [cytosol] + 3 NADP+ [cytosol]

5. Cytosine Deaminase (5-Fluorocytosine)
   5-Fluorocytosine + H2O + H+ => 5-Fluorouracil + Ammonium  (cytosol)
   Genes: 1265667.3.1751.peg

6. H+/K+ Gastric/Non-Gastric P-ATPase And ABC ATPase, periplasmatic, EC 3.6.3.10, 3.6.3.12
   ATP [cytosol] + H2O [cytosol] + potassium [periplasm] => ADP [cytosol] + H+ [periplasm] + potassium [cytosol] + phosphate [cytosol]

7. 5-aminosalicylic acid acetylation
   Acetyl-CoA + Isoniazid <=> N-Acetylisoniazid + CoA  (cytosol)
   Genes: 1265667.3.2455_48.peg

8. Nitrazepam Microbiota nitroreduction, periplasmatic
   3 H+ [periplasm] + 3 NADPH [cytosol] + Nitrazepam, Benzalin, Neozepam [periplasm] <=> 7-Amino Nitrozepam [periplasm] + 2 H2O [periplasm] + 3 NADP+ [cytosol]

9. Selenate reductase (2-demethylmenaquinone), periplasmatic
   2-Demethylmenaquinol 8 [cytosol] + selenate [periplasm] => 2-Demethylmenaquinone 8 [cytosol] + H2O [periplasm] + selenite [periplasm]

10. Selenate reductase (Menaquinol), periplasmatic
   Menaquinol 8 [cytosol] + selenate [periplasm] => H2O [periplasm] + Menaquinone 8 [cytosol] + selenite [periplasm]

11. NAD(P) transhydrogenase, periplasmatic, EC 1.6.1.1
   2 H+ [periplasm] + NADH [cytosol] + NADP+ [cytosol] => 2 H+ [cytosol] + NAD+ [cytosol] + NADPH [cytosol]